One subsystem of Path2Models BMID000000141414, a genome-scale metabolic model of Legionella pneumophila serogroup 1 (strain 2300/99 Alcoy): 7 reactions and 20 genes.
The model assigns no subsystems; reactions are grouped by the KEGG pathway of their KEGG reaction, so a group may be only a fragment of its pathway. Arrows are two-way because the pipeline did not curate directions.

1. L-Glutamine amidohydrolase, EC 1.4.1.13, 1.4.7.1, 3.5.1.2, 3.5.1.38, 4.3.3.6, 6.3.5.4, 6.3.5.5
   H2O + L-glutamine zwitterion ⇌ NH4(+) + L-glutamate  (intracellular)
   Genes: lpa_00431 or lpa_02011 or lpa_03243 or MetaCyc_GHRR_695_MONOMER or MetaCyc_GHRR_91_MONOMER or MetaCyc_GHRR_306_MONOMER or MetaCyc_GHRR_2176_MONOMER or MetaCyc_GHRR_2818_MONOMER or MetaCyc_GHRR_3181_MONOMER
   KEGG R00256

2. L-glutamate:NAD+ oxidoreductase (deaminating), EC 1.4.1.2, 1.4.1.3, 1.4.1.4
   H2O + NAD(+) + L-glutamate ⇌ H(+) + NADH(2-) + NH4(+) + 2-oxoglutarate  (intracellular)
   Genes: lpa_00434 or lpa_02298 or lpa_00114 or MetaCyc_GHRR_309_MONOMER or MetaCyc_GHRR_1693_MONOMER
   KEGG R00243

3. L-Glutamate:NADP+ oxidoreductase (deaminating), EC 1.4.1.13, 1.4.1.2, 1.4.1.3, 1.4.1.4
   H2O + NADP(+) + L-glutamate ⇌ H(+) + NH4(+) + 2-oxoglutarate + NADPH  (intracellular)
   Genes: lpa_00114 or lpa_00434 or lpa_02298 or MetaCyc_GHRR_91_MONOMER
   KEGG R00248

4. D-Glutamine amidohydrolase, EC 3.5.1.2, 3.5.1.35, 3.5.1.38
   NH4(+) + D-glutamate ⇌ D-glutamine + H2O  (intracellular)
   Genes: lpa_00431
   KEGG R01579

5. glutamate racemase, EC 5.1.1.3
   L-glutamate ⇌ D-glutamate  (intracellular)
   Genes: lpa_03311 or MetaCyc_GHRR_2443_MONOMER
   KEGG R00260

6. UDP-N-acetylmuramoyl-L-alanine:D-glutamate ligase(ADP-forming), EC 6.3.2.9
   H(+) + ADP + phosphate + UDP-N-acetylmuramoyl-L-alanyl-D-glutamate(4-) ⇌ UDP-N-acetylmuramoyl-L-alaninate(3-) + ATP + D-glutamate  (intracellular)
   Genes: lpa_03827 or MetaCyc_GHRR_2809_MONOMER
   KEGG R02783

7. UDP-N-acetylmuramate:L-alanine ligase (ADP-forming), EC 6.3.2.8
   H(+) + UDP-N-acetylmuramoyl-L-alaninate(3-) + ADP + phosphate ⇌ ATP + L-alanine zwitterion + UDP-N-acetyl-alpha-D-muramate  (intracellular)
   Genes: lpa_03824 or MetaCyc_GHRR_2807_MONOMER
   KEGG R03193

Genes: lpa_00434, lpa_02298, lpa_00114, MetaCyc_GHRR_309_MONOMER, MetaCyc_GHRR_1693_MONOMER, lpa_00431, lpa_02011, lpa_03243, MetaCyc_GHRR_695_MONOMER, MetaCyc_GHRR_91_MONOMER, MetaCyc_GHRR_306_MONOMER, MetaCyc_GHRR_2176_MONOMER, MetaCyc_GHRR_2818_MONOMER, MetaCyc_GHRR_3181_MONOMER, lpa_03824, MetaCyc_GHRR_2807_MONOMER, lpa_03827, MetaCyc_GHRR_2809_MONOMER, lpa_03311, MetaCyc_GHRR_2443_MONOMER

Subsystem: D-Glutamine and D-glutamate metabolism